P2_A1 (Mvgnu/glyclact): Transport, Outer Membrane Porin (part 1 of 3)
Organism: an organism or community that the file does not name
280 reactions and 17 genes.
The model file names no subsystems; reactions are grouped by the subsystem or pathway that their identifiers have in BiGG, VMH, KEGG or MetaCyc, so a group may be only a fragment of its pathway.

1. 23cAMP transport via diffusion (extracellular to periplasm) (23CAMPtex)
   2',3'-Cyclic AMP [extracellular space] <-> 2',3'-Cyclic AMP [periplasm]
   Genes: JBDKMCIM_00005 or JBDKMCIM_00372 or JBDKMCIM_00490 or JBDKMCIM_00663 or JBDKMCIM_01780 or JBDKMCIM_04575
   MetaNetX MNXR94718

2. 23cCMP transport via diffusion (extracellular to periplasm) (23CCMPtex)
   2',3'-Cyclic CMP [extracellular space] <-> 2',3'-Cyclic CMP [periplasm]
   Genes: JBDKMCIM_00005 or JBDKMCIM_00372 or JBDKMCIM_00490 or JBDKMCIM_00663 or JBDKMCIM_01780 or JBDKMCIM_04575
   MetaNetX MNXR94720

3. 23cGMP transport via diffusion (extracellular to periplasm) (23CGMPtex)
   2',3'-Cyclic GMP [extracellular space] <-> 2',3'-Cyclic GMP [periplasm]
   Genes: JBDKMCIM_00005 or JBDKMCIM_00372 or JBDKMCIM_00490 or JBDKMCIM_00663 or JBDKMCIM_01780 or JBDKMCIM_04575
   MetaNetX MNXR94721

4. 23cUMP transport via diffusion (extracellular to periplasm) (23CUMPtex)
   2',3'-Cyclic UMP [extracellular space] <-> 2',3'-Cyclic UMP [periplasm]
   Genes: JBDKMCIM_00005 or JBDKMCIM_00372 or JBDKMCIM_00490 or JBDKMCIM_00663 or JBDKMCIM_01780 or JBDKMCIM_04575
   MetaNetX MNXR94726

5. 2,3-diaminopropionate transport via diffusion (23DAPPAtex)
   2,3-diaminopropionate [extracellular space] <-> 2,3-diaminopropionate [periplasm]
   Genes: JBDKMCIM_00005 or JBDKMCIM_00372 or JBDKMCIM_00490 or JBDKMCIM_00663 or JBDKMCIM_01780 or JBDKMCIM_04575
   MetaNetX MNXR94728

6. Meso-2,6-Diaminoheptanedioate transport via diffusion (extracellular to periplasm) (26DAHtex)
   Meso-2,6-Diaminoheptanedioate [extracellular space] <-> Meso-2,6-Diaminoheptanedioate [periplasm]
   Genes: JBDKMCIM_00005 or JBDKMCIM_00372 or JBDKMCIM_00490 or JBDKMCIM_00663 or JBDKMCIM_01780 or JBDKMCIM_04575
   MetaNetX MNXR94741

7. D Glycerate 2 phosphate transport via diffusion extracellular to periplasm (2PGtex)
   D-Glycerate 2-phosphate [extracellular space] <-> D-Glycerate 2-phosphate [periplasm]
   Genes: JBDKMCIM_00372 or JBDKMCIM_00663 or JBDKMCIM_01780 or JBDKMCIM_04575
   MetaNetX MNXR94826

8. Dihydroxyphenylacetaldehyde transport via diffusion (extracellular to periplasm) (34dhpactex)
   3,4-Dihydroxyphenylacetaldehyde [extracellular space] <-> 3,4-Dihydroxyphenylacetaldehyde [periplasm]
   Genes: JBDKMCIM_00005 or JBDKMCIM_00372 or JBDKMCIM_00490 or JBDKMCIM_00663 or JBDKMCIM_01780 or JBDKMCIM_04575
   MetaNetX MNXR94848

9. 3AMP transport via diffusion (extracellular to periplasm) (3AMPtex)
   3 AMP [extracellular space] <-> 3 AMP [periplasm]
   Genes: JBDKMCIM_00005 or JBDKMCIM_00372 or JBDKMCIM_00490 or JBDKMCIM_00663 or JBDKMCIM_01780 or JBDKMCIM_04575
   MetaNetX MNXR94857

10. 3CMP transport via diffusion (extracellular to periplasm) (3CMPtex)
   3 CMP [extracellular space] <-> 3 CMP [periplasm]
   Genes: JBDKMCIM_00005 or JBDKMCIM_00372 or JBDKMCIM_00490 or JBDKMCIM_00663 or JBDKMCIM_01780 or JBDKMCIM_04575
   MetaNetX MNXR94861

11. 3GMP transport via diffusion (extracellular to periplasm) (3GMPtex)
   Guanosine 3 phosphate [extracellular space] <-> Guanosine 3 phosphate [periplasm]
   Genes: JBDKMCIM_00005 or JBDKMCIM_00372 or JBDKMCIM_00490 or JBDKMCIM_00663 or JBDKMCIM_01780 or JBDKMCIM_04575
   MetaNetX MNXR94868

12. LalaDgluMdap (tripeptide) transport via diffusion (extracellular to periplasm) (3PEPTtex)
   L-alanine-D-glutamate-meso-2,6-diaminoheptanedioate [extracellular space] <-> L-alanine-D-glutamate-meso-2,6-diaminoheptanedioate [periplasm]
   Genes: JBDKMCIM_00005 or JBDKMCIM_00372 or JBDKMCIM_00490 or JBDKMCIM_00663 or JBDKMCIM_01780 or JBDKMCIM_04575
   MetaNetX MNXR94971

13. 3 Phospho D glycerate transport via diffusion extracellular to periplasm (3PGtex)
   3-Phospho-D-glycerate [extracellular space] <-> 3-Phospho-D-glycerate [periplasm]
   Genes: JBDKMCIM_00372 or JBDKMCIM_00663 or JBDKMCIM_01780 or JBDKMCIM_04575
   MetaNetX MNXR94974

14. 3UMP transport via diffusion (extracellular to periplasm) (3UMPtex)
   3 UMP [extracellular space] <-> 3 UMP [periplasm]
   Genes: JBDKMCIM_00005 or JBDKMCIM_00372 or JBDKMCIM_00490 or JBDKMCIM_00663 or JBDKMCIM_01780 or JBDKMCIM_04575
   MetaNetX MNXR94983

15. 3 hydroxyphenylacetic acid transport via diffusion extracellular to periplasm (3hoxpactex)
   3 Hydroxyphenylacetic acid C8H8O3 [extracellular space] <-> 3 Hydroxyphenylacetic acid C8H8O3 [periplasm]
   Genes: JBDKMCIM_00372 or JBDKMCIM_00663 or JBDKMCIM_01780
   MetaNetX MNXR94986

16. 4-hydroxy-benzyl alcohol transport via diffusion (extracellular to periplasm) (4HBAtex)
   4-Hydroxy-benzyl alcohol [extracellular space] <-> 4-Hydroxy-benzyl alcohol [periplasm]
   Genes: JBDKMCIM_00718 or JBDKMCIM_04445
   MetaNetX MNXR95007

17. 4-hydroxyphenylacetaldehyde transport via diffusion (extracellular to periplasm) (4HOXPACDtex)
   4-Hydroxyphenylacetaldehyde [extracellular space] <-> 4-Hydroxyphenylacetaldehyde [periplasm]
   Genes: JBDKMCIM_00005 or JBDKMCIM_00372 or JBDKMCIM_00490 or JBDKMCIM_00663 or JBDKMCIM_01780 or JBDKMCIM_04575
   MetaNetX MNXR95017

18. LalaDgluMdapDala (pentapeptide) transport via diffusion (extracellular to periplasm) (4PEPTtex)
   L-alanine-D-glutamate-meso-2,6-diaminoheptanedioate-D-alanine [extracellular space] <-> L-alanine-D-glutamate-meso-2,6-diaminoheptanedioate-D-alanine [periplasm]
   Genes: JBDKMCIM_00005 or JBDKMCIM_00372 or JBDKMCIM_00490 or JBDKMCIM_00663 or JBDKMCIM_01780 or JBDKMCIM_04575
   MetaNetX MNXR95051

19. 4 hydroxyphenylacetate transport via diffusion extracellular to periplasm (4hoxpactex)
   4 Hydroxyphenylacetic acid C8H8O3 [extracellular space] <-> 4 Hydroxyphenylacetic acid C8H8O3 [periplasm]
   Genes: JBDKMCIM_00372 or JBDKMCIM_00663 or JBDKMCIM_01780 or JBDKMCIM_04575
   Rhea 33175, 33176; MetaNetX MNXR137954

20. 5-Dehydro-D-gluconate transport via diffusion (extracellular to periplasm) (5DGLCNtex)
   5-Dehydro-D-gluconate [extracellular space] <-> 5-Dehydro-D-gluconate [periplasm]
   Genes: JBDKMCIM_00005 or JBDKMCIM_00372 or JBDKMCIM_00490 or JBDKMCIM_00663 or JBDKMCIM_01780 or JBDKMCIM_04575
   MetaNetX MNXR95067

21. 5-Methylthio-D-ribose transport via proton diffusion (extracellular to periplasm) (5MTRtex)
   5-Methylthio-D-ribose [extracellular space] <-> 5-Methylthio-D-ribose [periplasm]
   Genes: JBDKMCIM_00372 or JBDKMCIM_00663 or JBDKMCIM_01780
   Rhea 34955, 34956; MetaNetX MNXR95091

22. 4-aminobutyrate transport via diffusion (extracellular to periplasm) (ABUTtex)
   4-Aminobutanoate [extracellular space] <-> 4-Aminobutanoate [periplasm]
   Genes: JBDKMCIM_00005 or JBDKMCIM_00372 or JBDKMCIM_00490 or JBDKMCIM_00663 or JBDKMCIM_01780 or JBDKMCIM_04575
   Rhea 35035, 35036; MetaNetX MNXR94993

23. Acetoacetate transport via diffusion (extracellular to periplasm) (ACACtex)
   Acetoacetate [extracellular space] <-> Acetoacetate [periplasm]
   Genes: JBDKMCIM_00372 or JBDKMCIM_00490 or JBDKMCIM_00663 or JBDKMCIM_01780 or JBDKMCIM_04575
   Rhea 29751, 29752; MetaNetX MNXR95208

24. Acetaldehyde transport via diffusion (extracellular to periplasm) (ACALDtex)
   Acetaldehyde [extracellular space] <-> Acetaldehyde [periplasm]
   Genes: JBDKMCIM_00005 or JBDKMCIM_00372 or JBDKMCIM_00490 or JBDKMCIM_00663 or JBDKMCIM_01780 or JBDKMCIM_04575
   MetaNetX MNXR95212

25. N-acetyl-D-galactosamine 1-phosphate transport via diffusion (extracellular to periplasm) (ACGAL1Ptex)
   N-Acetyl-D-galactosamine 1-phosphate [extracellular space] <-> N-Acetyl-D-galactosamine 1-phosphate [periplasm]
   Genes: JBDKMCIM_00005 or JBDKMCIM_00372 or JBDKMCIM_00490 or JBDKMCIM_00663 or JBDKMCIM_01780 or JBDKMCIM_04575
   MetaNetX MNXR95234

26. N-acetyl-D-galactosamine transport via diffusion (extracellular to periplasm) (ACGALtex)
   N-Acetyl-D-galactosamine [extracellular space] <-> N-Acetyl-D-galactosamine [periplasm]
   Genes: JBDKMCIM_00005 or JBDKMCIM_00372 or JBDKMCIM_00490 or JBDKMCIM_00663 or JBDKMCIM_01780 or JBDKMCIM_04575
   MetaNetX MNXR95244

27. N-acetyl-D-glucosamine 1-phosphate transport via diffusion (extracellular to periplasm) (ACGAM1Ptex)
   N-Acetyl-D-glucosamine 1-phosphate [extracellular space] <-> N-Acetyl-D-glucosamine 1-phosphate [periplasm]
   Genes: JBDKMCIM_00005 or JBDKMCIM_00372 or JBDKMCIM_00490 or JBDKMCIM_00663 or JBDKMCIM_01780 or JBDKMCIM_04575
   MetaNetX MNXR95246

28. N-Acetyl-D-glucosamine transport via diffusion (extracellular to periplasm) (ACGAtex)
   N-Acetyl-D-glucosamine [extracellular space] <-> N-Acetyl-D-glucosamine [periplasm]
   Genes: JBDKMCIM_00005 or JBDKMCIM_00372 or JBDKMCIM_00490 or JBDKMCIM_00663 or JBDKMCIM_01780 or JBDKMCIM_04575
   MetaNetX MNXR95252

29. N-acetyl-D-mannosamine transport via diffusion (extracellular to periplasm) (ACMANAtex)
   N-Acetyl-D-mannosamine [extracellular space] <-> N-Acetyl-D-mannosamine [periplasm]
   Genes: JBDKMCIM_00005 or JBDKMCIM_00372 or JBDKMCIM_00490 or JBDKMCIM_00663 or JBDKMCIM_01780 or JBDKMCIM_04575
   MetaNetX MNXR95277

30. N-acetylmuramate transport via diffusion (extracellular to periplasm) (ACMUMtex)
   N-Acetylmuramate [extracellular space] -> N-Acetylmuramate [periplasm]
   Genes: JBDKMCIM_00005 or JBDKMCIM_00372 or JBDKMCIM_00490 or JBDKMCIM_00663 or JBDKMCIM_01780 or JBDKMCIM_04575
   MetaNetX MNXR95279

31. Cisaconitat transport via diffusion extracellular to periplasm (ACONCtex)
   Cis-Aconitate [extracellular space] <-> Cis-Aconitate [periplasm]
   Genes: JBDKMCIM_00372 or JBDKMCIM_00663 or JBDKMCIM_01780 or JBDKMCIM_04575
   MetaNetX MNXR95381

32. O-Acetyl-L-serine transport via diffusion (extracellular to periplasm) (ACSERtex)
   O-Acetyl-L-serine [extracellular space] <-> O-Acetyl-L-serine [periplasm]
   Genes: JBDKMCIM_00005 or JBDKMCIM_00372 or JBDKMCIM_00490 or JBDKMCIM_00663 or JBDKMCIM_01780 or JBDKMCIM_04575
   Rhea 29659, 29660; MetaNetX MNXR95416

33. Acetate transport via diffusion (extracellular to periplasm) (ACtex)
   Acetate [extracellular space] <-> Acetate [periplasm]
   Genes: JBDKMCIM_00005 or JBDKMCIM_00372 or JBDKMCIM_00490 or JBDKMCIM_00663 or JBDKMCIM_00718 or JBDKMCIM_01780 or JBDKMCIM_04445 or JBDKMCIM_04575
   Rhea 27814, 27815; MetaNetX MNXR95431

34. Adenine transport via diffusion (extracellular to periplasm) (ADEtex)
   Adenine [extracellular space] <-> Adenine [periplasm]
   Genes: JBDKMCIM_00005 or JBDKMCIM_00372 or JBDKMCIM_00490 or JBDKMCIM_00663 or JBDKMCIM_01780 or JBDKMCIM_04575
   MetaNetX MNXR95445

35. AEP transport via diffusion extracellular to periplasm (AEPtex)
   2-Aminoethylphosphonate [extracellular space] <-> 2-Aminoethylphosphonate [periplasm]
   Genes: JBDKMCIM_00372 or JBDKMCIM_00663 or JBDKMCIM_01780 or JBDKMCIM_04575
   MetaNetX MNXR95499

36. Agmatine transport via diffusion (extracellular to periplasm) (AGMtex)
   Agmatine [extracellular space] <-> Agmatine [periplasm]
   Genes: JBDKMCIM_00005 or JBDKMCIM_00372 or JBDKMCIM_00490 or JBDKMCIM_00663 or JBDKMCIM_01780 or JBDKMCIM_04575
   MetaNetX MNXR95556

37. Alpha-ketoglutarate transport via diffusion (extracellular to periplasm) (AKGtex)
   2-Oxoglutarate [extracellular space] <-> 2-Oxoglutarate [periplasm]
   Genes: JBDKMCIM_00005 or JBDKMCIM_00372 or JBDKMCIM_00490 or JBDKMCIM_00663 or JBDKMCIM_01780 or JBDKMCIM_04575
   MetaNetX MNXR95663

38. D-alanyl-D-alanine (DalaDala) transport via diffusion (extracellular to periplasm) (ALAALAtex)
   D-Alanyl-D-alanine [extracellular space] <-> D-Alanyl-D-alanine [periplasm]
   Genes: JBDKMCIM_00005 or JBDKMCIM_00372 or JBDKMCIM_00490 or JBDKMCIM_00663 or JBDKMCIM_01780 or JBDKMCIM_04575
   MetaNetX MNXR95679

39. L-alanine transport via diffusion (extracellular to periplasm) (ALAtex)
   L-Alanine [extracellular space] <-> L-Alanine [periplasm]
   Genes: JBDKMCIM_00005 or JBDKMCIM_00372 or JBDKMCIM_00490 or JBDKMCIM_00663 or JBDKMCIM_01780 or JBDKMCIM_04575
   MetaNetX MNXR95706

40. Allantoin transport via diffusion (extracellular to periplasm) (ALLTNtex)
   Allantoin [extracellular space] <-> Allantoin [periplasm]
   Genes: JBDKMCIM_00372 or JBDKMCIM_00490 or JBDKMCIM_00663 or JBDKMCIM_01780 or JBDKMCIM_04575
   MetaNetX MNXR95771

41. Allose transport via diffusion (extracellular to periplasm) (ALLtex)
   D-Allose [extracellular space] <-> D-Allose [periplasm]
   Genes: JBDKMCIM_00005 or JBDKMCIM_00372 or JBDKMCIM_00490 or JBDKMCIM_00663 or JBDKMCIM_01780 or JBDKMCIM_04575
   MetaNetX MNXR95776

42. AMP transport via diffusion (extracellular to periplasm) (AMPtex)
   AMP [extracellular space] <-> AMP [periplasm]
   Genes: JBDKMCIM_00005 or JBDKMCIM_00372 or JBDKMCIM_00490 or JBDKMCIM_00663 or JBDKMCIM_01780 or JBDKMCIM_04575
   MetaNetX MNXR95830

43. GlcNAc-anhMurNAc transport via diffusion (extracellular to periplasm) (ANHGMtex)
   N-Acetyl-D-glucosamine(anhydrous)N-Acetylmuramic acid [extracellular space] <-> N-Acetyl-D-glucosamine(anhydrous)N-Acetylmuramic acid [periplasm]
   Genes: JBDKMCIM_00005 or JBDKMCIM_00372 or JBDKMCIM_00490 or JBDKMCIM_00663 or JBDKMCIM_01780 or JBDKMCIM_04575
   MetaNetX MNXR95839

44. Arbutin transport via diffusion (extracellular to periplasm) (ARBTtex)
   Arbutin [extracellular space] -> Arbutin [periplasm]
   Genes: JBDKMCIM_00372 or JBDKMCIM_00663 or JBDKMCIM_01780
   Rhea 35023, 35024; MetaNetX MNXR95933

45. L-arabinose transport via diffusion (extracellular to periplasm) (ARBtex)
   L-Arabinose [extracellular space] <-> L-Arabinose [periplasm]
   Genes: JBDKMCIM_00005 or JBDKMCIM_00372 or JBDKMCIM_00490 or JBDKMCIM_00663 or JBDKMCIM_01780 or JBDKMCIM_04575
   MetaNetX MNXR95913

46. L-arginine transport via diffusion (extracellular to periplasm) (ARGtex)
   L-Arginine [extracellular space] <-> L-Arginine [periplasm]
   Genes: JBDKMCIM_00005 or JBDKMCIM_00372 or JBDKMCIM_00490 or JBDKMCIM_00663 or JBDKMCIM_01154 or JBDKMCIM_01780 or JBDKMCIM_04575
   Rhea 32143, 32144; MetaNetX MNXR95951

47. L-ascorbate transport via diffusion (extracellular to periplasm) (ASCBtex)
   L-Ascorbate [extracellular space] <-> L-Ascorbate [periplasm]
   Genes: JBDKMCIM_00005 or JBDKMCIM_00372 or JBDKMCIM_00490 or JBDKMCIM_00663 or JBDKMCIM_01780 or JBDKMCIM_04575
   MetaNetX MNXR138070

48. L-asparagine transport via diffusion (extracellular to periplasm) (ASNtex)
   L-Asparagine [extracellular space] <-> L-Asparagine [periplasm]
   Genes: JBDKMCIM_00005 or JBDKMCIM_00372 or JBDKMCIM_00490 or JBDKMCIM_00663 or JBDKMCIM_01780 or JBDKMCIM_04575
   MetaNetX MNXR96069

49. Arsenite transport via diffusion (extracellular to periplasm) (ASO3tex)
   Arsenite [extracellular space] <-> Arsenite [periplasm]
   Genes: JBDKMCIM_00005 or JBDKMCIM_00372 or JBDKMCIM_00490 or JBDKMCIM_00663 or JBDKMCIM_01780 or JBDKMCIM_04575
   MetaNetX MNXR96073

50. L-aspartate transport via diffusion (extracellular to periplasm) (ASPtex)
   L-Aspartate [extracellular space] <-> L-Aspartate [periplasm]
   Genes: JBDKMCIM_00005 or JBDKMCIM_00372 or JBDKMCIM_00490 or JBDKMCIM_00663 or JBDKMCIM_01780 or JBDKMCIM_04575
   MetaNetX MNXR96107

51. Beta-alanine transport via diffusion (extracellular to periplasm) (BALAtex)
   Beta-Alanine [extracellular space] <-> Beta-Alanine [periplasm]
   Genes: JBDKMCIM_00005 or JBDKMCIM_00372 or JBDKMCIM_00490 or JBDKMCIM_00663 or JBDKMCIM_01780 or JBDKMCIM_04575
   MetaNetX MNXR95682

52. Biotin transport via diffusion (extracellular to periplasm) (BTNtex)
   Biotin [extracellular space] <-> Biotin [periplasm]
   Genes: JBDKMCIM_00372 or JBDKMCIM_00663 or JBDKMCIM_01780
   Rhea 28458, 28459; MetaNetX MNXR96333

53. Butanesulfonate transport via diffusion (extracellular to periplasm) (BUTSO3tex)
   Butanesulfonate [extracellular space] <-> Butanesulfonate [periplasm]
   Genes: JBDKMCIM_00005 or JBDKMCIM_00372 or JBDKMCIM_00490 or JBDKMCIM_00663 or JBDKMCIM_00718 or JBDKMCIM_01780 or JBDKMCIM_04445 or JBDKMCIM_04575
   MetaNetX MNXR96351

54. Butyrate transport via diffusion (extracellular to periplasm) (BUTtex)
   Butyrate (n-C4:0) [extracellular space] <-> Butyrate (n-C4:0) [periplasm]
   Genes: JBDKMCIM_00005 or JBDKMCIM_00372 or JBDKMCIM_00490 or JBDKMCIM_00663 or JBDKMCIM_00718 or JBDKMCIM_01780 or JBDKMCIM_04445 or JBDKMCIM_04575
   MetaNetX MNXR96352

55. Calcium (Ca+2) transport via diffusion (extracellular to periplasm) (CA2tex), EC 3.6.3.8
   Calcium [extracellular space] <-> Calcium [periplasm]
   Genes: JBDKMCIM_00005 or JBDKMCIM_00372 or JBDKMCIM_00490 or JBDKMCIM_00663 or JBDKMCIM_00718 or JBDKMCIM_01780 or JBDKMCIM_04445 or JBDKMCIM_04575
   Rhea 29671, 29672; MetaNetX MNXR96436

56. Cadmium (Cd+2) transport via diffusion (extracellular to periplasm) (CD2tex)
   Cadmium [extracellular space] <-> Cadmium [periplasm]
   Genes: JBDKMCIM_00005 or JBDKMCIM_00372 or JBDKMCIM_00490 or JBDKMCIM_00663 or JBDKMCIM_00718 or JBDKMCIM_01780 or JBDKMCIM_04445 or JBDKMCIM_04575
   Rhea 28707, 28708; MetaNetX MNXR96499

57. L-Cysteinylglycine transport via diffusion (extracellular to periplasm) (CGLYtex)
   Cys Gly [extracellular space] <-> Cys Gly [periplasm]
   Genes: JBDKMCIM_00005 or JBDKMCIM_00372 or JBDKMCIM_00490 or JBDKMCIM_00663 or JBDKMCIM_01780 or JBDKMCIM_04575
   MetaNetX MNXR96658

58. Choline transport via diffusion (extracellular to periplasm) (CHLtex)
   Choline [extracellular space] <-> Choline [periplasm]
   Genes: JBDKMCIM_00005 or JBDKMCIM_00372 or JBDKMCIM_00490 or JBDKMCIM_00663 or JBDKMCIM_01780 or JBDKMCIM_04575
   Rhea 32751, 32752; MetaNetX MNXR96693

59. Chitobiose transport via diffusion (extracellular to periplasm) (CHTBStex)
   N,N'-diacetylchitobiose [extracellular space] <-> N,N'-diacetylchitobiose [periplasm]
   Genes: JBDKMCIM_00372 or JBDKMCIM_00663 or JBDKMCIM_01523 or JBDKMCIM_01780
   MetaNetX MNXR138171

60. Citrate transport via diffusion (extracellular to periplasm) (CITtex)
   Citrate [extracellular space] <-> Citrate [periplasm]
   Genes: JBDKMCIM_00372 or JBDKMCIM_00490 or JBDKMCIM_00663 or JBDKMCIM_01780 or JBDKMCIM_04575
   Rhea 33183, 33184; MetaNetX MNXR96756

61. Cellobiose transport transport via diffusion extracellular to periplasm (CLBtex)
   Cellobiose [extracellular space] <-> Cellobiose [periplasm]
   Genes: JBDKMCIM_00372 or JBDKMCIM_00663 or JBDKMCIM_01780
   MetaNetX MNXR96760

62. Chloride (Cl-1) transport via diffusion (extracellular to periplasm) (CLtex)
   Chloride [extracellular space] <-> Chloride [periplasm]
   Genes: JBDKMCIM_00005 or JBDKMCIM_00372 or JBDKMCIM_00490 or JBDKMCIM_00663 or JBDKMCIM_00718 or JBDKMCIM_01780 or JBDKMCIM_04445 or JBDKMCIM_04575
   Rhea 29823, 29824; MetaNetX MNXR96797

63. CMP transport via diffusion (extracellular to periplasm) (CMPtex)
   CMP [extracellular space] <-> CMP [periplasm]
   Genes: JBDKMCIM_00005 or JBDKMCIM_00372 or JBDKMCIM_00490 or JBDKMCIM_00663 or JBDKMCIM_01780 or JBDKMCIM_04575
   MetaNetX MNXR96806

64. Chloramphenicol transport via diffusion (extracellular to periplasm) (CMtex)
   Chloramphenicol [extracellular space] <-> Chloramphenicol [periplasm]
   Genes: JBDKMCIM_00372 or JBDKMCIM_00663 or JBDKMCIM_01780
   Rhea 35287, 35288; MetaNetX MNXR96808

65. CO2 transport via diffusion (extracellular to periplasm) (CO2tex)
   CO2 [extracellular space] <-> CO2 [periplasm]
   Genes: JBDKMCIM_00005 or JBDKMCIM_00372 or JBDKMCIM_00490 or JBDKMCIM_00663 or JBDKMCIM_00718 or JBDKMCIM_01780 or JBDKMCIM_04445 or JBDKMCIM_04575 (can also be spontaneous)
   MetaNetX MNXR96810

66. Cobalt (Co+2) transport via diffusion (extracellular to periplasm) (COBALT2tex)
   Co2+ [extracellular space] <-> Co2+ [periplasm]
   Genes: JBDKMCIM_00005 or JBDKMCIM_00372 or JBDKMCIM_00490 or JBDKMCIM_00663 or JBDKMCIM_00718 or JBDKMCIM_01780 or JBDKMCIM_04445 or JBDKMCIM_04575
   Rhea 28578, 28579; MetaNetX MNXR96821

67. L-carnitine transport via diffusion (extracellular to periplasm) (CRNtex)
   L-Carnitine [extracellular space] <-> L-Carnitine [periplasm]
   Genes: JBDKMCIM_00005 or JBDKMCIM_00372 or JBDKMCIM_00490 or JBDKMCIM_00663 or JBDKMCIM_01780 or JBDKMCIM_04575
   Rhea 34959, 34960; MetaNetX MNXR96906

68. Cytosine transport via diffusion (extracellular to periplasm) (CSNtex)
   Cytosine [extracellular space] <-> Cytosine [periplasm]
   Genes: JBDKMCIM_00005 or JBDKMCIM_00372 or JBDKMCIM_00490 or JBDKMCIM_00663 or JBDKMCIM_01780 or JBDKMCIM_04575
   MetaNetX MNXR96928

69. Copper (Cu+2) transport via diffusion (extracellular to periplasm) (CU2tex)
   Copper [extracellular space] <-> Copper [periplasm]
   Genes: JBDKMCIM_00005 or JBDKMCIM_00372 or JBDKMCIM_00490 or JBDKMCIM_00663 or JBDKMCIM_00718 or JBDKMCIM_01780 or JBDKMCIM_04445 or JBDKMCIM_04575
   Rhea 28703, 28704; MetaNetX MNXR96951

70. Copper (Cu+1) transport via diffusion (extracellular to periplasm) (CUtex)
   Cu+ [extracellular space] <-> Cu+ [periplasm]
   Genes: JBDKMCIM_00005 or JBDKMCIM_00372 or JBDKMCIM_00490 or JBDKMCIM_00663 or JBDKMCIM_00718 or JBDKMCIM_01780 or JBDKMCIM_04445 or JBDKMCIM_04575
   MetaNetX MNXR96954

71. Cyanide transport via diffusion (extracellular to periplasm) (CYANtex)
   Hydrogen cyanide [extracellular space] <-> Hydrogen cyanide [periplasm]
   Genes: JBDKMCIM_00005 or JBDKMCIM_00372 or JBDKMCIM_00490 or JBDKMCIM_00663 or JBDKMCIM_01780 or JBDKMCIM_04575
   MetaNetX MNXR96957

72. D-cysteine transport via diffusion (extracellular to periplasm) (CYSDtex)
   D-Cysteine [extracellular space] <-> D-Cysteine [periplasm]
   Genes: JBDKMCIM_00005 or JBDKMCIM_00372 or JBDKMCIM_00490 or JBDKMCIM_00663 or JBDKMCIM_01780 or JBDKMCIM_04575
   MetaNetX MNXR96997

73. L-cysteine transport via diffusion (extracellular to periplasm) (CYStex)
   L-Cysteine [extracellular space] <-> L-Cysteine [periplasm]
   Genes: JBDKMCIM_00005 or JBDKMCIM_00372 or JBDKMCIM_00490 or JBDKMCIM_00663 or JBDKMCIM_01780 or JBDKMCIM_04575
   Rhea 29655, 29656; MetaNetX MNXR97029

74. Cytidine transport via diffusion (extracellular to periplasm) (CYTDtex)
   Cytidine [extracellular space] <-> Cytidine [periplasm]
   Genes: JBDKMCIM_00005 or JBDKMCIM_00372 or JBDKMCIM_00490 or JBDKMCIM_00663 or JBDKMCIM_01780 or JBDKMCIM_04575
   MetaNetX MNXR97043

75. D-Alanine transport via diffusion (extracellular to periplasm) (DALAtex)
   D-Alanine [extracellular space] <-> D-Alanine [periplasm]
   Genes: JBDKMCIM_00005 or JBDKMCIM_00372 or JBDKMCIM_00490 or JBDKMCIM_00663 or JBDKMCIM_01780 or JBDKMCIM_04575
   MetaNetX MNXR95702

76. DAMP transport via diffusion (extracellular to periplasm) (DAMPtex)
   DAMP [extracellular space] <-> DAMP [periplasm]
   Genes: JBDKMCIM_00005 or JBDKMCIM_00372 or JBDKMCIM_00490 or JBDKMCIM_00663 or JBDKMCIM_01780 or JBDKMCIM_04575
   MetaNetX MNXR97136

77. 1,5-Diaminopentane transport via diffusion (extracellular to periplasm) (DAPtex)
   1,5-Diaminopentane [extracellular space] <-> 1,5-Diaminopentane [periplasm]
   Genes: JBDKMCIM_00005 or JBDKMCIM_00372 or JBDKMCIM_00490 or JBDKMCIM_00663 or JBDKMCIM_01780 or JBDKMCIM_04575
   MetaNetX MNXR97147

78. D-arabinose transport via diffusion (extracellular to periplasm) (DARBtex)
   D Arabinose [extracellular space] <-> D Arabinose [periplasm]
   Genes: JBDKMCIM_00372 or JBDKMCIM_00663 or JBDKMCIM_01780
   MetaNetX MNXR95912

79. Decanoate transport via diffusion (extracellular to periplasm) (DCAtex)
   Decanoate (n-C10:0) [extracellular space] <-> Decanoate (n-C10:0) [periplasm]
   Genes: JBDKMCIM_00005 or JBDKMCIM_00372 or JBDKMCIM_00490 or JBDKMCIM_00663 or JBDKMCIM_01780 or JBDKMCIM_04575
   MetaNetX MNXR97181

80. DCMP transport via diffusion (extracellular to periplasm) (DCMPtex)
   DCMP [extracellular space] <-> DCMP [periplasm]
   Genes: JBDKMCIM_00005 or JBDKMCIM_00372 or JBDKMCIM_00490 or JBDKMCIM_00663 or JBDKMCIM_01780 or JBDKMCIM_04575
   MetaNetX MNXR97186

81. 2-dehydro-3-deoxy-D-gluconate transport via diffusion (extracellular to periplasm) (DDGLCNtex)
   2-Dehydro-3-deoxy-D-gluconate [extracellular space] <-> 2-Dehydro-3-deoxy-D-gluconate [periplasm]
   Genes: JBDKMCIM_00005 or JBDKMCIM_00372 or JBDKMCIM_00490 or JBDKMCIM_00663 or JBDKMCIM_01780 or JBDKMCIM_04575
   MetaNetX MNXR138208

82. DGMP transport via diffusion (extracellular to periplasm) (DGMPtex)
   DGMP [extracellular space] <-> DGMP [periplasm]
   Genes: JBDKMCIM_00005 or JBDKMCIM_00372 or JBDKMCIM_00490 or JBDKMCIM_00663 or JBDKMCIM_01780 or JBDKMCIM_04575
   MetaNetX MNXR97322

83. Deoxyguanosine transport via diffusion (extracellular to periplasm) (DGSNtex)
   Deoxyguanosine [extracellular space] <-> Deoxyguanosine [periplasm]
   Genes: JBDKMCIM_00005 or JBDKMCIM_00372 or JBDKMCIM_00490 or JBDKMCIM_00663 or JBDKMCIM_01780 or JBDKMCIM_04575
   MetaNetX MNXR97324

84. DIMP transport via diffusion (extracellular to periplasm) (DIMPtex)
   DIMP C10H12N4O7P [extracellular space] <-> DIMP C10H12N4O7P [periplasm]
   Genes: JBDKMCIM_00005 or JBDKMCIM_00372 or JBDKMCIM_00490 or JBDKMCIM_00663 or JBDKMCIM_01780 or JBDKMCIM_04575
   MetaNetX MNXR97463

85. Deoxyinosine transport via diffusion (extracellular to periplasm) (DINStex)
   Deoxyinosine [extracellular space] <-> Deoxyinosine [periplasm]
   Genes: JBDKMCIM_00005 or JBDKMCIM_00372 or JBDKMCIM_00490 or JBDKMCIM_00663 or JBDKMCIM_01780 or JBDKMCIM_04575
   MetaNetX MNXR97466

86. Dimethyl sulfoxide transport via diffusion (extracellular to periplasm) (DMSOtex)
   Dimethyl sulfoxide [extracellular space] <-> Dimethyl sulfoxide [periplasm]
   Genes: JBDKMCIM_00005 or JBDKMCIM_00372 or JBDKMCIM_00490 or JBDKMCIM_00663 or JBDKMCIM_01780 or JBDKMCIM_04575
   Rhea 29699, 29700; MetaNetX MNXR97533

87. Dimethyl sulfide transport via diffusion (extracellular to periplasm) (DMStex)
   Dimethyl sulfide [extracellular space] <-> Dimethyl sulfide [periplasm]
   Genes: JBDKMCIM_00005 or JBDKMCIM_00372 or JBDKMCIM_00490 or JBDKMCIM_00663 or JBDKMCIM_01780 or JBDKMCIM_04575
   MetaNetX MNXR97534

88. Dopamine transport via diffusion (extracellular to periplasm) (DOPAtex)
   Dopamine [extracellular space] <-> Dopamine [periplasm]
   Genes: JBDKMCIM_00005 or JBDKMCIM_00372 or JBDKMCIM_00490 or JBDKMCIM_00663 or JBDKMCIM_01780 or JBDKMCIM_04575
   MetaNetX MNXR97758

89. Doxorubicin transport via diffusion (extracellular to periplasm) (DOXRBCNtex)
   Doxorubicin [extracellular space] <-> Doxorubicin [periplasm]
   Genes: JBDKMCIM_00372 or JBDKMCIM_00663 or JBDKMCIM_01780
   Rhea 35079, 35080; MetaNetX MNXR97760

90. Deoxyribose transport via diffusion extracellular to periplasm (DRIBtex)
   Deoxyribose [extracellular space] <-> Deoxyribose [periplasm]
   Genes: JBDKMCIM_00372 or JBDKMCIM_00663 or JBDKMCIM_01780 or JBDKMCIM_04575
   MetaNetX MNXR97783

91. D-serine transport via diffusion (extracellular to periplasm) (DSERtex)
   D-Serine [extracellular space] <-> D-Serine [periplasm]
   Genes: JBDKMCIM_00005 or JBDKMCIM_00372 or JBDKMCIM_00490 or JBDKMCIM_00663 or JBDKMCIM_01780 or JBDKMCIM_04575
   Rhea 29455, 29456; MetaNetX MNXR97799

92. DTMP transport via diffusion (extracellular to periplasm) (DTMPtex)
   DTMP [extracellular space] <-> DTMP [periplasm]
   Genes: JBDKMCIM_00005 or JBDKMCIM_00372 or JBDKMCIM_00490 or JBDKMCIM_00663 or JBDKMCIM_01780 or JBDKMCIM_04575
   MetaNetX MNXR97806

93. DUMP transport via diffusion (extracellular to periplasm) (DUMPtex)
   DUMP [extracellular space] <-> DUMP [periplasm]
   Genes: JBDKMCIM_00005 or JBDKMCIM_00372 or JBDKMCIM_00490 or JBDKMCIM_00663 or JBDKMCIM_01780 or JBDKMCIM_04575
   MetaNetX MNXR97813

94. D-xylonate transport via diffusion (extracellular) (DXYLONtex)
   D-Xylonate [extracellular space] <-> D-Xylonate [periplasm]
   Genes: JBDKMCIM_00372 or JBDKMCIM_01780